One subsystem of 645464.3 (emmamglass/PATHGENN), a genome-scale metabolic model of Campylobacter jejuni subsp. jejuni M1: 33 reactions and 28 genes.
The model file names no subsystems; reactions are grouped by the subsystem or pathway that their identifiers have in BiGG, VMH, KEGG or MetaCyc, so a group may be only a fragment of its pathway.
Gene identifiers with a prefix, such as cju:C8J_0211, appear to be sequence matches in KEGG and can belong to other species.

1. OPRT, EC 2.4.2.10
   Orotidylic acid + PPi + H+ <=> PRPP + Orotate  (cytosol)
   Genes: cju:C8J_0211

2. UMP diphosphorylase, EC 2.4.2.9
   Uracil + PRPP => PPi + H+ + UMP  (cytosol)
   Genes: cjm:CJM1_1268

3. Rxnqt-4150, EC 3.1.3.5
   H2O + UMP => Uridine + Phosphate  (cytosol)
   Genes: cjm:CJM1_0275

4. Ump Kinase, EC 2.7.4.14, 2.7.4.22, 2.7.4.4
   ATP + H+ + UMP <=> ADP + UDP  (cytosol)
   Genes: cjj:CJJ81176_1290

5. (S)-dihydroorotate:quinone oxidoreductase, EC 1.3.5.2
   S-Dihydroorotate + Chinone <=> Quinol + Orotate  (cytosol)
   Genes: cju:C8J_0755

6. 5'-Nucleotidase (Dcmp), EC 3.1.3.-, 3.1.3.5
   dCMP + H2O => Deoxycytidine + Phosphate  (cytosol)
   Genes: fsa:C5Q98_00870 or cjm:CJM1_0275

7. Cytidine-5'-Monophosphate Phosphoribohydrolase, EC 3.2.2.10
   H2O + CMP <=> Cytosine + alpha-D-Ribose 5-phosphate  (cytosol)
   Genes: gni:GNIT_2476

8. CARBPSYN-RXN, EC 6.3.5.5
   H2O + 2 ATP + L-Glutamine + H2CO3 => 2 ADP + Phosphate + L-Glutamate + 2 H+ + Carbamoylphosphate  (cytosol)
   Genes: haxi:HAALTHF_04080n or cjm:CJM1_0262 or cju:C8J_1399

9. ASPCARBTRANS-RXN, EC 2.1.3.2
   L-Aspartate + Carbamoylphosphate => Phosphate + H+ + N-Carbamoyl-L-aspartate  (cytosol)
   Genes: cju:C8J_1039

10. Dihydroorotase, EC 3.5.2.3
   N-Carbamoyl-L-aspartate + H+ <=> H2O + S-Dihydroorotate  (cytosol)
   Genes: cju:C8J_1139 or cjm:CJM1_0242

11. P1,P4-Bis(5'-Uridyl)-Tetraphosphate Uridylohydrolase, EC 3.6.1.17
   UppppU + H2O => UTP + H+ + UMP  (cytosol)
   Genes: nox:C5F49_07400

12. CTP aminohydrolase, EC 3.5.4.13
   H2O + CTP + H+ <=> UTP + NH3  (cytosol)
   Genes: cjj:CJJ81176_1309

13. CTP synthase, EC 6.3.4.2
   H2O + ATP + L-Glutamine + UTP => ADP + Phosphate + L-Glutamate + CTP + 2 H+  (cytosol)
   Genes: hhm:BN341_18130 or cjm:CJM1_0025

14. ATP:CDP phosphotransferase, EC 2.7.4.6
   ATP + CDP <=> ADP + CTP  (cytosol)
   Genes: cju:C8J_0309

15. Utp:Ammonia Ligase (Adp-Forming), EC 6.3.4.2
   ATP + NH3 + UTP => ADP + Phosphate + CTP + 2 H+  (cytosol)
   Genes: hhm:BN341_18130 or cjm:CJM1_0025

16. ATP:UDP phosphotransferase, EC 2.7.4.6
   ATP + UDP <=> ADP + UTP  (cytosol)
   Genes: cju:C8J_0309

17. 3-Hydroxypropionate:Nadp+ Oxidoreductase, EC 1.1.1.-, 1.1.1.298
   Hydracrylic acid + NADP <=> 3-Oxopropanoate + NADPH + H+  (cytosol)
   Genes: cju:C8J_0780

18. Cytidine-5'-Monophosphate Phosphohydrolase, EC 3.1.3.5, 3.1.3.91
   H2O + CMP => Cytidine + Phosphate  (cytosol)
   Genes: cjm:CJM1_0275

19. ODCase, EC 4.1.1.23
   H+ + Orotidylic acid => CO2 + UMP  (cytosol)
   Genes: cjj:CJJ81176_0404

20. Atp:2'-Deoxy-5-Hydroxymethylcytidine-5'-Diphosphate Phosphotransferase, EC 2.7.4.6
   2'-Deoxy-5-hydroxymethylcytidine-5'-diphosphate + ATP <=> 2'-Deoxy-5-hydroxymethylcytidine-5'-triphosphate + ADP  (cytosol)
   Genes: cju:C8J_0309

21. 5'-nucleotidase (dTMP), EC 3.1.3.35, 3.1.3.5
   dTMP + H2O => Thymidine + Phosphate  (cytosol)
   Genes: fsa:C5Q98_00870 or cjm:CJM1_0275

22. 5'-Nucleotidase (Dump), EC 3.1.3.5
   dUMP + H2O => Deoxyuridine + Phosphate  (cytosol)
   Genes: fsa:C5Q98_00870 or cjm:CJM1_0275

23. Dctp Deaminase, EC 3.5.4.13
   dCTP + H2O + H+ <=> dUTP + NH3  (cytosol)
   Genes: cjj:CJJ81176_1309

24. Dutp Pyrophosphatase, EC 3.6.1.19, 3.6.1.23
   H2O + dUTP => PPi + 2 H+ + dUMP  (cytosol)
   Genes: cju:C8J_1293

25. ATP:dUMP phosphotransferase, EC 2.7.4.4, 2.7.4.9
   ATP + H+ + dUMP <=> ADP + dUDP  (cytosol)
   Genes: cjm:CJM1_0740

26. 2'-Deoxyuridine 5'-diphosphate:oxidized-thioredoxin, EC 1.17.4.1
   UDP + trdrd <=> dUDP + H2O + trdox  (cytosol)
   Genes: cjm:CJM1_0022 or cje:Cj0231c

27. Dudp Phosphotransferase, EC 2.7.4.6
   ATP + dUDP <=> ADP + dUTP  (cytosol)
   Genes: cju:C8J_0309

28. 2'-Deoxycytidine diphosphate:oxidized-thioredoxin 2'-oxidoreductase, EC 1.17.4.1
   CDP + trdrd <=> dCDP + H2O + trdox  (cytosol)
   Genes: cjm:CJM1_0022 or cje:Cj0231c

29. Dcdp Phosphotransferase, EC 2.7.4.6
   ATP + dCDP <=> ADP + dCTP  (cytosol)
   Genes: cju:C8J_0309

30. Thioredoxin Reductase (Nadph), EC 1.6.4.5, 1.8.1.9
   NADPH + H+ + trdox <=> NADP + trdrd  (cytosol)
   Genes: tsm:ASU32_13775 or cjm:CJM1_0149 or cju:C8J_0520

31. 5,10-Methylenetetrahydrofolate,Nadph:Dump C-Methyltransferase, EC 2.1.1.148
   5-10-Methylenetetrahydrofolate + dUMP + FADH2 <=> FAD + Tetrahydrofolate + dTMP  (cytosol)
   Genes: cje:Cj0026c

32. Thymidylate Kinase, EC 2.7.4.12, 2.7.4.13, 2.7.4.9
   ATP + H+ + dTMP <=> dTDP + ADP  (cytosol)
   Genes: cjm:CJM1_0740

33. Dtdp Phosphotransferase, EC 2.7.4.6
   ATP + dTDP <=> ADP + TTP  (cytosol)
   Genes: cju:C8J_0309

Genes: cju:C8J_0211, cju:C8J_0755, fsa:C5Q98_00870, cjm:CJM1_0275, cjj:CJJ81176_1309, cju:C8J_1139, cjm:CJM1_0242, cjm:CJM1_0022, cje:Cj0231c, hhm:BN341_18130, cjm:CJM1_0025, gni:GNIT_2476, haxi:HAALTHF_04080n, cjm:CJM1_0262, cju:C8J_1399, nox:C5F49_07400, cjm:CJM1_1268, cju:C8J_1293, tsm:ASU32_13775, cjm:CJM1_0149, cju:C8J_0520, cjm:CJM1_0740, cju:C8J_0780, cje:Cj0026c, cjj:CJJ81176_0404, cju:C8J_1039, cjj:CJJ81176_1290, cju:C8J_0309

Subsystem: Pyrimidine metabolism